A KEGG organism pathway
Organism: Wolbachia endosymbiont of Drosophila santomea (Prokaryotes > Bacteria > Alphaproteobacteria > Wolbachia)
The steps and any description are KEGG's general ones. This genome's genes are matched to them by orthology.
Only part of this genome's gene assignments is listed here.

[Reaction sequence 1]
Step 1: Acetyl-[acyl-carrier protein] + Malonyl-[acyl-carrier protein] => Acetoacetyl-[acp]. Acetyl-[acyl-carrier protein] + Malonyl-[acyl-carrier protein] <=> Acetoacetyl-[acp] + CO2 + Acyl-carrier protein (R04355, EC 2.3.1.179). Catalysed by 3-oxoacyl-[acyl-carrier-protein] synthase II: fabF (wSan_08590).
Step 2: Acetoacetyl-[acp] <=> (3R)-3-Hydroxybutanoyl-[acyl-carrier protein]. (3R)-3-Hydroxybutanoyl-[acyl-carrier protein] + NADP+ <=> Acetoacetyl-[acp] + NADPH + H+ (R04533, EC 1.1.1.100). Catalysed by 3-oxoacyl-[acyl-carrier protein] reductase: fabG (wSan_03970).
Step 3: (3R)-3-Hydroxybutanoyl-[acyl-carrier protein] <=> But-2-enoyl-[acyl-carrier protein]. (3R)-3-Hydroxybutanoyl-[acyl-carrier protein] <=> But-2-enoyl-[acyl-carrier protein] + H2O (R04428, EC 4.2.1.59). Catalysed by 3-hydroxyacyl-[acyl-carrier-protein] dehydratase: fabZ (wSan_07740).
Step 4: But-2-enoyl-[acyl-carrier protein] <=> Butyryl-[acp]. Butyryl-[acp] + NAD+ <=> But-2-enoyl-[acyl-carrier protein] + NADH + H+ (R04429, EC 1.3.1.9). Catalysed by enoyl-[acyl-carrier protein] reductase I: fabI (wSan_00720); enoyl-[acyl-carrier protein] reductase II: fabK (wSan_08450). Alternatively: Butyryl-[acp] + NADP+ <=> But-2-enoyl-[acyl-carrier protein] + NADPH + H+ (R04430, EC 1.3.1.10). Catalysed by enoyl-[acyl-carrier protein] reductase I: fabI.
Step 5: Butyryl-[acp] + Malonyl-[acyl-carrier protein] => 3-Oxohexanoyl-[acp]. Butyryl-[acp] + Malonyl-[acyl-carrier protein] <=> 3-Oxohexanoyl-[acp] + CO2 + Acyl-carrier protein (R04952, EC 2.3.1.179). Catalysed by 3-oxoacyl-[acyl-carrier-protein] synthase II: fabF.
Step 6: 3-Oxohexanoyl-[acp] <=> (3R)-3-Hydroxyhexanoyl-[acyl-carrier protein]. (3R)-3-Hydroxyhexanoyl-[acyl-carrier protein] + NADP+ <=> 3-Oxohexanoyl-[acp] + NADPH + H+ (R04953, EC 1.1.1.100). Catalysed by 3-oxoacyl-[acyl-carrier protein] reductase: fabG.
Step 7: (3R)-3-Hydroxyhexanoyl-[acyl-carrier protein] <=> trans-Hex-2-enoyl-[acp]. (3R)-3-Hydroxyhexanoyl-[acyl-carrier protein] <=> trans-Hex-2-enoyl-[acp] + H2O (R04954, EC 4.2.1.59). Catalysed by 3-hydroxyacyl-[acyl-carrier-protein] dehydratase: fabZ.
Step 8: trans-Hex-2-enoyl-[acp] <=> Hexanoyl-[acp]. Hexanoyl-[acp] + NAD+ <=> trans-Hex-2-enoyl-[acp] + NADH + H+ (R04955, EC 1.3.1.9). Catalysed by enoyl-[acyl-carrier protein] reductase I: fabI; enoyl-[acyl-carrier protein] reductase II: fabK. Alternatively: Hexanoyl-[acp] + NADP+ <=> trans-Hex-2-enoyl-[acp] + NADPH + H+ (R04956, EC 1.3.1.10). Catalysed by enoyl-[acyl-carrier protein] reductase I: fabI.
Step 9: Hexanoyl-[acp] + Malonyl-[acyl-carrier protein] => 3-Oxooctanoyl-[acp]. Hexanoyl-[acp] + Malonyl-[acyl-carrier protein] <=> 3-Oxooctanoyl-[acp] + CO2 + Acyl-carrier protein (R04957, EC 2.3.1.179). Catalysed by 3-oxoacyl-[acyl-carrier-protein] synthase II: fabF.
Step 10: 3-Oxooctanoyl-[acp] <=> (3R)-3-Hydroxyoctanoyl-[acyl-carrier protein]. (3R)-3-Hydroxyoctanoyl-[acyl-carrier protein] + NADP+ <=> 3-Oxooctanoyl-[acp] + NADPH + H+ (R04536, EC 1.1.1.100). Catalysed by 3-oxoacyl-[acyl-carrier protein] reductase: fabG.
Step 11: (3R)-3-Hydroxyoctanoyl-[acyl-carrier protein] <=> trans-Oct-2-enoyl-[acp]. (3R)-3-Hydroxyoctanoyl-[acyl-carrier protein] <=> trans-Oct-2-enoyl-[acp] + H2O (R04537, EC 4.2.1.59). Catalysed by 3-hydroxyacyl-[acyl-carrier-protein] dehydratase: fabZ.
Step 12: trans-Oct-2-enoyl-[acp] <=> Octanoyl-[acp]. Octanoyl-[acp] + NAD+ <=> trans-Oct-2-enoyl-[acp] + NADH + H+ (R04958, EC 1.3.1.9). Catalysed by enoyl-[acyl-carrier protein] reductase I: fabI; enoyl-[acyl-carrier protein] reductase II: fabK. Alternatively: Octanoyl-[acp] + NADP+ <=> trans-Oct-2-enoyl-[acp] + NADPH + H+ (R04959, EC 1.3.1.10). Catalysed by enoyl-[acyl-carrier protein] reductase I: fabI.
Step 13: Octanoyl-[acp] + Malonyl-[acyl-carrier protein] => 3-Oxodecanoyl-[acp]. Octanoyl-[acp] + Malonyl-[acyl-carrier protein] <=> 3-Oxodecanoyl-[acp] + CO2 + Acyl-carrier protein (R04960, EC 2.3.1.179). Catalysed by 3-oxoacyl-[acyl-carrier-protein] synthase II: fabF.
Step 14: 3-Oxodecanoyl-[acp] <=> (3R)-3-Hydroxydecanoyl-[acyl-carrier protein]. (3R)-3-Hydroxydecanoyl-[acyl-carrier protein] + NADP+ <=> 3-Oxodecanoyl-[acp] + NADPH (R04534, EC 1.1.1.100). Catalysed by 3-oxoacyl-[acyl-carrier protein] reductase: fabG.
Step 15: (3R)-3-Hydroxydecanoyl-[acyl-carrier protein] <=> trans-Dec-2-enoyl-[acp]. (3R)-3-Hydroxydecanoyl-[acyl-carrier protein] <=> trans-Dec-2-enoyl-[acp] + H2O (R04535, EC 4.2.1.59). Catalysed by 3-hydroxyacyl-[acyl-carrier-protein] dehydratase: fabZ.
Step 16: trans-Dec-2-enoyl-[acp] <=> Decanoyl-[acp]. Decanoyl-[acp] + NAD+ <=> trans-Dec-2-enoyl-[acp] + NADH + H+ (R04961, EC 1.3.1.9). Catalysed by enoyl-[acyl-carrier protein] reductase I: fabI; enoyl-[acyl-carrier protein] reductase II: fabK. Alternatively: Decanoyl-[acp] + NADP+ <=> trans-Dec-2-enoyl-[acp] + NADPH + H+ (R04962, EC 1.3.1.10). Catalysed by enoyl-[acyl-carrier protein] reductase I: fabI.
Step 17: Decanoyl-[acp] + Malonyl-[acyl-carrier protein] => 3-Oxododecanoyl-[acp]. Decanoyl-[acp] + Malonyl-[acyl-carrier protein] <=> 3-Oxododecanoyl-[acp] + CO2 + Acyl-carrier protein (R04963, EC 2.3.1.179). Catalysed by 3-oxoacyl-[acyl-carrier-protein] synthase II: fabF.
Step 18: 3-Oxododecanoyl-[acp] <=> (3R)-3-Hydroxydodecanoyl-[acyl-carrier protein]. (3R)-3-Hydroxydodecanoyl-[acyl-carrier protein] + NADP+ <=> 3-Oxododecanoyl-[acp] + NADPH + H+ (R04964, EC 1.1.1.100). Catalysed by 3-oxoacyl-[acyl-carrier protein] reductase: fabG.
Step 19: (3R)-3-Hydroxydodecanoyl-[acyl-carrier protein] <=> trans-Dodec-2-enoyl-[acp]. (3R)-3-Hydroxydodecanoyl-[acyl-carrier protein] <=> trans-Dodec-2-enoyl-[acp] + H2O (R04965, EC 4.2.1.59). Catalysed by 3-hydroxyacyl-[acyl-carrier-protein] dehydratase: fabZ.
Step 20: trans-Dodec-2-enoyl-[acp] <=> Dodecanoyl-[acyl-carrier protein]. Dodecanoyl-[acyl-carrier protein] + NAD+ <=> trans-Dodec-2-enoyl-[acp] + NADH + H+ (R04724, EC 1.3.1.9). Catalysed by enoyl-[acyl-carrier protein] reductase I: fabI; enoyl-[acyl-carrier protein] reductase II: fabK. Alternatively: Dodecanoyl-[acyl-carrier protein] + NADP+ <=> trans-Dodec-2-enoyl-[acp] + NADPH + H+ (R04725, EC 1.3.1.10). Catalysed by enoyl-[acyl-carrier protein] reductase I: fabI.
Step 21: Dodecanoyl-[acyl-carrier protein] + Malonyl-[acyl-carrier protein] => 3-Oxotetradecanoyl-[acp]. Dodecanoyl-[acyl-carrier protein] + Malonyl-[acyl-carrier protein] <=> 3-Oxotetradecanoyl-[acp] + CO2 + Acyl-carrier protein (R04726, EC 2.3.1.179). Catalysed by 3-oxoacyl-[acyl-carrier-protein] synthase II: fabF.
Step 22: 3-Oxotetradecanoyl-[acp] <=> (3R)-3-Hydroxytetradecanoyl-[acyl-carrier protein]. (3R)-3-Hydroxytetradecanoyl-[acyl-carrier protein] + NADP+ <=> 3-Oxotetradecanoyl-[acp] + NADPH + H+ (R04566, EC 1.1.1.100). Catalysed by 3-oxoacyl-[acyl-carrier protein] reductase: fabG.
Step 23: (3R)-3-Hydroxytetradecanoyl-[acyl-carrier protein] <=> trans-Tetradec-2-enoyl-[acp]. (3R)-3-Hydroxytetradecanoyl-[acyl-carrier protein] <=> trans-Tetradec-2-enoyl-[acp] + H2O (R04568, EC 4.2.1.59). Catalysed by 3-hydroxyacyl-[acyl-carrier-protein] dehydratase: fabZ.
Step 24: trans-Tetradec-2-enoyl-[acp] <=> Tetradecanoyl-[acp]. Tetradecanoyl-[acp] + NAD+ <=> trans-Tetradec-2-enoyl-[acp] + NADH + H+ (R04966, EC 1.3.1.9). Catalysed by enoyl-[acyl-carrier protein] reductase I: fabI; enoyl-[acyl-carrier protein] reductase II: fabK. Alternatively: Tetradecanoyl-[acp] + NADP+ <=> trans-Tetradec-2-enoyl-[acp] + NADPH + H+ (R04967, EC 1.3.1.10). Catalysed by enoyl-[acyl-carrier protein] reductase I: fabI.
Step 25: Tetradecanoyl-[acp] + Malonyl-[acyl-carrier protein] => 3-Oxohexadecanoyl-[acp]. Tetradecanoyl-[acp] + Malonyl-[acyl-carrier protein] <=> 3-Oxohexadecanoyl-[acp] + CO2 + Acyl-carrier protein (R04968, EC 2.3.1.179). Catalysed by 3-oxoacyl-[acyl-carrier-protein] synthase II: fabF.
Step 26: 3-Oxohexadecanoyl-[acp] <=> (3R)-3-Hydroxypalmitoyl-[acyl-carrier protein]. (3R)-3-Hydroxypalmitoyl-[acyl-carrier protein] + NADP+ <=> 3-Oxohexadecanoyl-[acp] + NADPH + H+ (R04543, EC 1.1.1.100). Catalysed by 3-oxoacyl-[acyl-carrier protein] reductase: fabG.
Step 27: (3R)-3-Hydroxypalmitoyl-[acyl-carrier protein] <=> trans-Hexadec-2-enoyl-[acp]. (3R)-3-Hydroxypalmitoyl-[acyl-carrier protein] <=> trans-Hexadec-2-enoyl-[acp] + H2O (R04544, EC 4.2.1.59). Catalysed by 3-hydroxyacyl-[acyl-carrier-protein] dehydratase: fabZ.
Step 28: trans-Hexadec-2-enoyl-[acp] <=> Hexadecanoyl-[acp]. Hexadecanoyl-[acp] + NAD+ <=> trans-Hexadec-2-enoyl-[acp] + NADH + H+ (R04969, EC 1.3.1.9). Catalysed by enoyl-[acyl-carrier protein] reductase I: fabI; enoyl-[acyl-carrier protein] reductase II: fabK. Alternatively: Hexadecanoyl-[acp] + NADP+ <=> trans-Hexadec-2-enoyl-[acp] + NADPH + H+ (R04970, EC 1.3.1.10). Catalysed by enoyl-[acyl-carrier protein] reductase I: fabI.

[Reaction sequence 2 (genes listed for only part of it)]
Step 1: Acetyl-CoA <=> Malonyl-CoA. Reaction R00742.
Step 2: Malonyl-CoA => Malonyl-[acyl-carrier protein]. Malonyl-CoA + Acyl-carrier protein <=> CoA + Malonyl-[acyl-carrier protein] (R01626, EC 2.3.1.39). Catalysed by [acyl-carrier-protein] S-malonyltransferase: fabD (wSan_05930).
Step 3: From the substrate of step 1: Acetyl-CoA => Acetyl-[acyl-carrier protein]. Reaction R01624.
Step 4: Acetyl-[acyl-carrier protein] + Malonyl-[acyl-carrier protein] => Acetoacetyl-[acp]. Reaction R04355 (fabF), as in step 1 of reaction sequence 1.
Alternative to steps 3-4: Acetyl-CoA + Malonyl-[acyl-carrier protein] => Acetoacetyl-[acp]. Acetyl-CoA + Malonyl-[acyl-carrier protein] <=> Acetoacetyl-[acp] + CoA + CO2 (R10707, EC 2.3.1.180). Catalysed by 3-oxoacyl-[acyl-carrier-protein] synthase III: fabH (wSan_06890).

[Further reactions]
Acyl-[acyl-carrier protein] + Malonyl-[acyl-carrier protein] => 3-Oxoacyl-[acyl-carrier protein]. Acyl-[acyl-carrier protein] + Malonyl-[acyl-carrier protein] <=> 3-Oxoacyl-[acyl-carrier protein] + CO2 + Acyl-carrier protein (R02768, EC 2.3.1.179). Catalysed by 3-oxoacyl-[acyl-carrier-protein] synthase II: fabF.
3-Oxoacyl-[acyl-carrier protein] <=> (3R)-3-Hydroxyacyl-[acyl-carrier protein]. (3R)-3-Hydroxyacyl-[acyl-carrier protein] + NADP+ <=> 3-Oxoacyl-[acyl-carrier protein] + NADPH + H+ (R02767, EC 1.1.1.100). Catalysed by 3-oxoacyl-[acyl-carrier protein] reductase: fabG.
(3R)-3-Hydroxyacyl-[acyl-carrier protein] <=> trans-2,3-Dehydroacyl-[acyl-carrier protein]. (3R)-3-Hydroxyacyl-[acyl-carrier protein] <=> trans-2,3-Dehydroacyl-[acyl-carrier protein] + H2O (R10208, EC 4.2.1.59). Catalysed by 3-hydroxyacyl-[acyl-carrier-protein] dehydratase: fabZ.
trans-2,3-Dehydroacyl-[acyl-carrier protein] <=> Acyl-[acyl-carrier protein]. Acyl-[acyl-carrier protein] + NAD+ <=> trans-2,3-Dehydroacyl-[acyl-carrier protein] + NADH + H+ (R01403, EC 1.3.1.9). Catalysed by enoyl-[acyl-carrier protein] reductase I: fabI; enoyl-[acyl-carrier protein] reductase II: fabK.
trans-2,3-Dehydroacyl-[acyl-carrier protein] <=> Acyl-[acyl-carrier protein]. Acyl-[acyl-carrier protein] + NADP+ <=> trans-2,3-Dehydroacyl-[acyl-carrier protein] + NADPH + H+ (R01404, EC 1.3.1.10). Catalysed by enoyl-[acyl-carrier protein] reductase I: fabI.
Hexadecanoyl-[acp] + Malonyl-[acyl-carrier protein] => 3-Oxostearoyl-[acp]. Hexadecanoyl-[acp] + Malonyl-[acyl-carrier protein] <=> 3-Oxostearoyl-[acp] + Acyl-carrier protein + CO2 (R07762, EC 2.3.1.179). Catalysed by 3-oxoacyl-[acyl-carrier-protein] synthase II: fabF.
3-Oxostearoyl-[acp] <=> (3R)-3-Hydroxyoctadecanoyl-[acyl-carrier protein]. 3-Oxostearoyl-[acp] + NADPH + H+ <=> (3R)-3-Hydroxyoctadecanoyl-[acyl-carrier protein] + NADP+ (R07763, EC 1.1.1.100). Catalysed by 3-oxoacyl-[acyl-carrier protein] reductase: fabG.
(3R)-3-Hydroxyoctadecanoyl-[acyl-carrier protein] <=> (2E)-Octadecenoyl-[acp]. (3R)-3-Hydroxyoctadecanoyl-[acyl-carrier protein] <=> (2E)-Octadecenoyl-[acp] + H2O (R07764, EC 2.3.1.-, 4.2.1.-). Catalysed by 3-hydroxyacyl-[acyl-carrier-protein] dehydratase: fabZ.
(2E)-Octadecenoyl-[acp] <=> Octadecanoyl-[acyl-carrier protein]. (2E)-Octadecenoyl-[acp] + NADH + H+ <=> Octadecanoyl-[acyl-carrier protein] + NAD+ (R07765, EC 1.3.1.9). Catalysed by enoyl-[acyl-carrier protein] reductase I: fabI; enoyl-[acyl-carrier protein] reductase II: fabK.

This pathway is Fatty acid biosynthesis - Wolbachia endosymbiont of Drosophila santomea.
KEGG pathway wer00061
Class: Metabolism > Lipid metabolism

[Modules complete in this genome]
Fatty acid biosynthesis, elongation (M00083)
